One subsystem of blankName (saracardoso/Metabolic_Models), a genome-scale metabolic model of Homo sapiens: 10 reactions and 100 genes.

1. MAR03975, EC 3.6.1.1
   H2O + PPi -> H+ + 2 Pi  (endoplasmic reticulum)
   Genes: LHPP or PPA2 or PRUNE1 or PPA1
   Evidence: PMID 10542310, 16300924
   Rhea 24577, 24576; KEGG R00004; MetaNetX MNXR100808 Closed in the default model.

2. MAR03977, EC 3.6.1.1
   H2O + PPi -> H+ + 2 Pi  (cytosol)
   Genes: LHPP or PPA2 or PRUNE1 or PPA1
   Evidence: PMID 10542310, 16300924
   Rhea 24577, 24576; KEGG R00004; MetaNetX MNXR100808 Closed in the default model.

3. MAR03979, EC 3.6.1.1
   H2O + PPi -> H+ + 2 Pi  (peroxisome)
   Genes: LHPP or PPA2 or PRUNE1 or PPA1
   Evidence: PMID 10542310, 16300924
   Rhea 24577, 24576; KEGG R00004; MetaNetX MNXR100808 Closed in the default model.

4. MAR06911, EC 1.5.5.1
   FADH2 + ubiquinone -> FAD + ubiquinol  (mitochondria)
   Genes: ETFB or ETFA or SDHC or ETFDH Closed in the default model.

5. MAR06912, EC 3.6.1.1
   H2O + PPi -> H+ + 2 Pi  (mitochondria)
   Genes: LHPP or PPA2 or PRUNE1 or PPA1
   Evidence: PMID 10542310, 16300924
   Rhea 24577, 24576; KEGG R00004; MetaNetX MNXR100808

6. MAR06916, EC 3.6.1.3, 3.6.1.5, 3.6.3.1, 3.6.3.10, 3.6.3.14, 3.6.3.8, 3.6.3.9, 3.6.4.3, 3.6.4.4, 3.6.4.6, 3.6.4.12, 3.6.4.13
   ADP [mitochondria] + Pi [mitochondria] + 3 H+ [inner mitochondria] -> ATP [mitochondria] + 2 H+ [mitochondria] + H2O [mitochondria]
   Genes: ATP5F1D and ATP5F1B and ATP5PB and ATP5F1E and ATP5MC2 and ATP5F1A and ATP5MC3 and ATP5PF and ATP5MJ and ATP5MC1 and ATP5F1C and ATP5MG and ATP5PD and ATP5ME and ATP5MK and MT-ATP6 and MT-ATP8 and ATP5MF and ATP5PO
   Evidence: PMID 2687158
   KEGG R00086; MetaNetX MNXR96131, MNXR96136

7. MAR06921, EC 1.6.5.3
   5 H+ [mitochondria] + NADH [mitochondria] + ubiquinone [mitochondria] -> NAD+ [mitochondria] + ubiquinol [mitochondria] + 4 H+ [inner mitochondria]
   Genes: NDUFAB1 and NDUFS1 and NDUFB4 and NDUFB2 and NDUFB7 and NDUFC1 and NDUFS8 and NDUFS7 and NDUFB3 and NDUFA8 and NDUFA1 and NDUFA5 and NDUFA10 and NDUFA2 and NDUFB5 and NDUFA9 and NDUFB10 and NDUFS6 and NDUFB11 and NDUFB9 and NDUFC2 and NDUFS2 and NDUFV3 and NDUFS4 and NDUFB6 and NDUFB8 and NDUFV1 and NDUFS5 and NDUFA3 and NDUFA11 and NDUFV2 and NDUFB1 and NDUFA12 and NDUFA6 and NDUFA13 and COXFA4 and MT-ND6 and MT-ND2 and MT-ND5 and MT-ND3 and MT-ND4 and MT-ND1 and MT-ND4L and NDUFS3
   Evidence: PMID 8443209
   KEGG R02163; MetaNetX MNXR101870

8. MAR06914, EC 1.9.3.1
   4 ferrocytochrome C [mitochondria] + 8 H+ [mitochondria] + O2 [mitochondria] -> 4 ferricytochrome C [mitochondria] + 2 H2O [mitochondria] + 4 H+ [inner mitochondria]
   Genes: COX6A1 and COX7A2 and COX6B1 and COX7C and COX4I2 and COX4I1 and COX7B and COX5B and COX6A2 and COX6B2 and COX7A1 and COX6C and COX7B2 and COX8A and COX5A and COX8C and MT-CO2 and MT-CO1 and MT-CO3
   Evidence: PMID 3030416
   KEGG R00081; MetaNetX MNXR106380

9. MAR06918, EC 1.10.2.2
   2 ferricytochrome C [mitochondria] + 2 H+ [mitochondria] + ubiquinol [mitochondria] -> 2 ferrocytochrome C [mitochondria] + ubiquinone [mitochondria] + 4 H+ [inner mitochondria]
   Genes: UQCRC1 and UQCR11 and UQCRC2 and UQCRB and UQCRQ and UQCRFS1 and UQCRH and CYC1 and UQCR10 and MT-CYB
   Evidence: PMID 459885
   KEGG R02161; MetaNetX MNXR107339

10. CYOOm3i
   4 ferrocytochrome C [mitochondria] + 7.92 H+ [mitochondria] + O2 [mitochondria] -> 4 ferricytochrome C [mitochondria] + 1.96 H2O [mitochondria] + 0.02 O2- [mitochondria] + 4 H+ [inner mitochondria]
   Genes: COX6A1 and COX7A2 and COX6B1 and COX7C and COX4I2 and COX4I1 and COX7B and COX5B and COX6A2 and COX6B2 and COX7A1 and COX6C and COX7B2 and COX8A and COX5A and COX8C and MT-CO2 and MT-CO1 and MT-CO3

Subsystem: Oxidative phosphorylation